Path2Models BMID000000141678: Carbon fixation in photosynthetic organisms
Organism: Rhodopseudomonas palustris (strain DX-1)
24 reactions and 46 genes.
The model assigns no subsystems; reactions are grouped by the KEGG pathway of their KEGG reaction, so a group may be only a fragment of its pathway. Arrows are two-way because the pipeline did not curate directions.

- D-fructofuranose 1,6-bisphosphate(4-) <=> D-glyceraldehyde 3-phosphate + glycerone phosphate in the intracellular. D-fructose-1,6-bisphosphate D-glyceraldehyde-3-phosphate-lyase (glycerone-phosphate-forming) (EC 4.1.2.13), encoded by Rpdx1_1105 or Rpdx1_4820 or MetaCyc_GHQR_1118_MONOMER or MetaCyc_GHQR_4879_MONOMER. KEGG R01068, R01070.
- H(+) + NADH(2-) + 3-phosphonato-D-glyceroyl phosphate(4-) <=> D-glyceraldehyde 3-phosphate + NAD(+) + phosphate in the intracellular. D-glyceraldehyde-3-phosphate:NAD+ oxidoreductase (phosphorylating) (EC 1.2.1.12, 1.2.1.13, 1.2.1.59), encoded by Rpdx1_1107 or MetaCyc_GHQR_1120_MONOMER. KEGG R01061.
- glycerone phosphate <=> D-glyceraldehyde 3-phosphate in the intracellular. D-glyceraldehyde-3-phosphate aldose-ketose-isomerase (EC 5.3.1.1), encoded by Rpdx1_2616 or MetaCyc_GHQR_2650_MONOMER. KEGG R01015.
- sedoheptulose 7-phosphate(2-) + D-glyceraldehyde 3-phosphate <=> D-xylulose 5-phosphate(2-) + D-ribose 5-phosphate in the intracellular. Sedoheptulose-7-phosphate:D-glyceraldehyde-3-phosphate glycolaldehyde transferase (EC 2.2.1.1), encoded by Rpdx1_1108 or Rpdx1_4821 or MetaCyc_GHQR_1121_MONOMER or MetaCyc_GHQR_4880_MONOMER. KEGG R01641.
- D-ribulose 5-phosphate(2-) <=> D-ribose 5-phosphate in the intracellular. D-ribose-5-phosphate aldose-ketose-isomerase (EC 5.3.1.20, 5.3.1.6), encoded by Rpdx1_3525 or MetaCyc_GHQR_3570_MONOMER. KEGG R01056.
- D-xylulose 5-phosphate(2-) <=> D-ribulose 5-phosphate(2-) in the intracellular. D-Ribulose-5-phosphate 3-epimerase (EC 5.1.3.1), encoded by Rpdx1_1528 or MetaCyc_GHQR_1543_MONOMER. KEGG R01529.
- H(+) + D-ribulose 1,5-bisphosphate(4-) + ADP <=> D-ribulose 5-phosphate(2-) + ATP in the intracellular. ATP:D-ribulose-5-phosphate 1-phosphotransferase (EC 2.7.1.19), encoded by Rpdx1_4822 or MetaCyc_GHQR_4881_MONOMER. KEGG R01523.
- D-xylulose 5-phosphate(2-) + D-erythrose 4-phosphate(2-) <=> D-glyceraldehyde 3-phosphate + beta-D-fructofuranose 6-phosphate(2-) in the intracellular. D-Fructose 6-phosphate:D-glyceraldehyde-3-phosphate glycolaldehyde transferase (EC 2.2.1.1), encoded by Rpdx1_1108 or Rpdx1_4821 or MetaCyc_GHQR_1121_MONOMER or MetaCyc_GHQR_4880_MONOMER. KEGG R01067, R01830.
- H(+) + 3-phosphonato-D-glyceroyl phosphate(4-) + NADPH <=> NADP(+) + D-glyceraldehyde 3-phosphate + phosphate in the intracellular. D-glyceraldehyde-3-phosphate:NADP+ oxidoreductase (phosphorylating) (EC 1.2.1.13, 1.2.1.59), encoded by Rpdx1_1107 or MetaCyc_GHQR_1120_MONOMER. KEGG R01063.
- H2O + acetyl phosphate(2-) + D-glyceraldehyde 3-phosphate <=> D-xylulose 5-phosphate(2-) + phosphate in the intracellular. D-Xylulose 5-phosphate D-glyceraldehyde-3-phosphate-lyase (adding phosphate; acetyl-phosphate-forming) (EC 4.1.2.22, 4.1.2.9), encoded by MetaCyc_GHQR_3890_MONOMER. KEGG R01621.
- CO(2) + pyruvate + NADPH <=> NADP(+) + (S)-malate in the intracellular. (S)-Malate:NADP+ oxidoreductase(oxaloacetate-decarboxylating) (EC 1.1.1.38, 1.1.1.39, 1.1.1.40, 4.1.1.3), encoded by Rpdx1_2385 or MetaCyc_GHQR_453_MONOMER or MetaCyc_GHQR_1602_MONOMER. KEGG R00216.
- H(+) + NADH(2-) + oxaloacetate <=> NAD(+) + (S)-malate in the intracellular. (S)-malate:NAD+ oxidoreductase (EC 1.1.1.299, 1.1.1.37, 1.1.1.38), encoded by Rpdx1_0446. KEGG R00342.
- NAD(+) + (S)-malate <=> NADH(2-) + CO(2) + pyruvate in the intracellular. (S)-malate:NAD+ oxidoreductase (decarboxylating) (EC 1.1.1.38, 1.1.1.39, 1.1.1.40, 4.1.1.3), encoded by Rpdx1_2385 or MetaCyc_GHQR_453_MONOMER or MetaCyc_GHQR_1602_MONOMER. KEGG R00214.
- CO(2) + ADP + phosphoenolpyruvate <=> ATP + oxaloacetate in the intracellular. ATP:oxaloacetate carboxy-lyase (transphosphorylating;phosphoenolpyruvate-forming) (EC 4.1.1.49), encoded by Rpdx1_0266 or Rpdx1_3760 or MetaCyc_GHQR_271_MONOMER. KEGG R00341.
- oxaloacetate + L-glutamate <=> 2-oxoglutarate + L-aspartate(1-) in the intracellular. L-Aspartate:2-oxoglutarate aminotransferase (EC 2.6.1.1), encoded by Rpdx1_4544 or MetaCyc_GHQR_4595_MONOMER. KEGG R00355.
- pyruvate + L-glutamate <=> 2-oxoglutarate + L-alanine zwitterion in the intracellular. L-Alanine:2-oxoglutarate aminotransferase (EC 2.6.1.2), encoded by Rpdx1_0949 or Rpdx1_4544. KEGG R00258.
- H(+) + oxaloacetate + phosphate <=> CO(2) + H2O + phosphoenolpyruvate in the intracellular. phosphate:oxaloacetate carboxy-lyase (adding phosphate;phosphoenolpyruvate-forming) (EC 4.1.1.31), encoded by Rpdx1_3760 or Rpdx1_0266. KEGG R00345.
- 2 H(+) + 2 3-phospho-D-glycerate <=> D-ribulose 1,5-bisphosphate(4-) + CO(2) + H2O in the intracellular. 3-phospho-D-glycerate carboxy-lyase (dimerizing; D-ribulose-1,5-bisphosphate-forming) (EC 4.1.1.39), encoded by Rpdx1_0372 or Rpdx1_3352 or Rpdx1_3959 or Rpdx1_3960 or Rpdx1_4819 or MetaCyc_GHQR_4007_MONOMER or MetaCyc_GHQR_4008_MONOMER or MetaCyc_GHQR_4878_MONOMER. KEGG R00024.
- pyruvate + ATP + phosphate <=> H(+) + diphosphate(3-) + AMP + phosphoenolpyruvate in the intracellular. ATP:pyruvate,phosphate phosphotransferase (EC 2.7.9.1), encoded by Rpdx1_1216 or MetaCyc_GHQR_1230_MONOMER. KEGG R00206.
- H(+) + oxaloacetate + NADPH <=> NADP(+) + (S)-malate in the intracellular. (S)-malate:NADP+ oxidoreductase (EC 1.1.1.299, 1.1.1.82), encoded by Rpdx1_0446 or MetaCyc_GHQR_453_MONOMER or MetaCyc_GHQR_1602_MONOMER. KEGG R00343.
- H2O + D-fructofuranose 1,6-bisphosphate(4-) <=> beta-D-fructofuranose 6-phosphate(2-) + phosphate in the intracellular. D-Fructose-1,6-bisphosphate 1-phosphohydrolase (EC 3.1.3.11), encoded by Rpdx1_3011 or Rpdx1_4823 or Rpdx1_0216 or MetaCyc_GHQR_4882_MONOMER or MetaCyc_GHQR_3052_MONOMER. KEGG R00762, R04780.
- D-erythrose 4-phosphate(2-) + glycerone phosphate <=> sedoheptulose 1,7-bisphosphate(4-) in the intracellular. Sedoheptulose 1,7-bisphosphate D-glyceraldehyde-3-phosphate-lyase (EC 4.1.2.-, 4.1.2.13), encoded by Rpdx1_1105 or Rpdx1_4820 or MetaCyc_GHQR_4879_MONOMER. KEGG R01829.
- sedoheptulose 7-phosphate(2-) + phosphate <=> sedoheptulose 1,7-bisphosphate(4-) + H2O in the intracellular. Sedoheptulose 1,7-bisphosphate 1-phosphohydrolase (EC 3.1.3.11, 3.1.3.37), encoded by MetaCyc_GHQR_3052_MONOMER. KEGG R01845.
- 3-phosphonato-D-glyceroyl phosphate(4-) + ADP <=> 3-phospho-D-glycerate + ATP in the intracellular. ATP:3-phospho-D-glycerate 1-phosphotransferase (EC 2.7.2.3), encoded by Rpdx1_1106 or MetaCyc_GHQR_1119_MONOMER. KEGG R01512.